Sterol Biosynthesis in an organism or community that the file does not name
Subsystem of SRR9275512.asm1 (Gibbons-Lab/2021_microbiome_course_data), a genome-scale metabolic model of an organism or community that the file does not name. It holds 4 reactions and 1 gene.
The model file names no subsystems; reactions are grouped by the subsystem or pathway that their identifiers have in BiGG, VMH, KEGG or MetaCyc, so a group may be only a fragment of its pathway.

1. Hydroxymethylglutaryl CoA reductase, EC 1.1.1.34
   CoA + R Mevalonate + 2 NADP+ ⇌ 2 H+ + Hydroxymethylglutaryl CoA + 2 NADPH  (cytosol)

2. Mevalonate kinase  atp, EC 2.7.1.36
   ATP + R Mevalonate → R 5 Phosphomevalonate + ADP + H+  (cytosol)
   Genes: k141_25_44

3. Phosphomevalonate kinase, EC 2.7.4.2
   R 5 Phosphomevalonate + ATP → R 5 Diphosphomevalonate + ADP  (cytosol)

4. Diphosphomevalonate decarboxylase, EC 4.1.1.33
   R 5 Diphosphomevalonate + ATP → ADP + CO2 + Isopentenyl diphosphate + Phosphate  (cytosol)